AGORA2 Staphylococcus epidermidis VCU037: Heme synthesis
Organism: Staphylococcus epidermidis VCU037
10 reactions and 10 genes.

1. glutamate-1-semialdehyde aminotransferase (G1SAT), EC 5.4.3.8
   L-Glutamate 1-semialdehyde <=> 5-Amino-4-oxopentanoate  (cytosol)
   Genes: SEVCU037_RS10525 or SEVCU037_RS08115

2. Porphobilinogen Synthase (PPBNGS), EC 4.2.1.24
   2 5-Amino-4-oxopentanoate => 2 H2O + H+ + Porphobilinogen  (cytosol)
   Genes: SEVCU037_RS08110

3. Hydroxymethylbilane Synthase (HMBS), EC 2.5.1.61, 4.3.1.8
   H2O + 4 Porphobilinogen => Hydroxymethylbilane + 4 Ammonium  (cytosol)
   Genes: SEVCU037_RS08100

4. Uroporphyrinogen-Iii Synthase (UPP3S), EC 4.2.1.75
   Hydroxymethylbilane => H2O + Uroporphyrinogen III  (cytosol)
   Genes: SEVCU037_RS08105

5. Uroporphyrinogen Decarboxylase (Uroporphyrinogen Iii) (UPPDC1), EC 4.1.1.37
   4 H+ + Uroporphyrinogen III => 4 CO2 + Coproporphyrinogen III  (cytosol)
   Genes: SEVCU037_RS01405

6. Coproporphyrinogen Oxidase (O2 Required) (CPPPGO), EC 1.3.3.3
   Coproporphyrinogen III + 2 H+ + O2 => 2 CO2 + 2 H2O + Protoporphyrinogen IX  (cytosol)
   Genes: SEVCU037_RS08465

7. protoporphyrin hydrolase (PPPH), EC 1.3.3.4
   3 O2 + 2 Protoporphyrinogen IX => 6 H2O + 2 Protoporphyrin  (cytosol)
   Genes: SEVCU037_RS01415

8. Ferrochelatase, Cytosol (FCLTc)
   Fe2+ + Protoporphyrin => 2 H+ + Protoheme  (cytosol)
   Genes: SEVCU037_RS01410

9. Heme O synthase (HEMEOS), EC 2.5.1.-
   Farnesyl diphosphate + H2O + Protoheme => Heme O + Diphosphate  (cytosol)
   Genes: SEVCU037_RS01995

10. uroporphyrinogen decarboxylase (uroporphyrinogen I) (UPPDC2b), EC 4.1.1.37
   UroporphyrinogenI + 4 H+ => 4 CO2 + Coproporphyrinogen I  (cytosol)
   Genes: SEVCU037_RS01405

Genes: SEVCU037_RS08465, SEVCU037_RS01410, SEVCU037_RS10525, SEVCU037_RS08115, SEVCU037_RS01995, SEVCU037_RS08100, SEVCU037_RS08110, SEVCU037_RS01415, SEVCU037_RS08105, SEVCU037_RS01405